Metabolic pathways - Paenibacillus albus (part 4 of 8)
KEGG pathway palb01100
Organism: Paenibacillus albus (Prokaryotes > Bacteria > Bacilli > Paenibacillus)
The steps and any description are KEGG's general ones. This genome's genes are matched to them by orthology.

## Lysine biosynthesis, succinyl-DAP pathway, aspartate => lysine (module M00016, partly present)
6. N-Succinyl-2-L-amino-6-oxoheptanedioate <=> N-Succinyl-LL-2,6-diaminoheptanedioate. N-Succinyl-LL-2,6-diaminoheptanedioate + 2-Oxoglutarate <=> N-Succinyl-2-L-amino-6-oxoheptanedioate + L-Glutamate (R04475, EC 2.6.1.17). Catalysed by acetylornithine/N-succinyldiaminopimelate aminotransferase: EJC50_01475.
7. N-Succinyl-LL-2,6-diaminoheptanedioate <=> LL-2,6-Diaminoheptanedioate. N-Succinyl-LL-2,6-diaminoheptanedioate + H2O <=> Succinate + LL-2,6-Diaminoheptanedioate (R02734, EC 3.5.1.18). Catalysed by succinyl-diaminopimelate desuccinylase: EJC50_19185.
8. LL-2,6-Diaminoheptanedioate <=> meso-2,6-Diaminoheptanedioate. Reaction R02735. No gene is listed for this step.
9. meso-2,6-Diaminoheptanedioate <=> L-Lysine. Reaction R00451 (lysA), as in step 7 of module M00526.

## Pimeloyl-ACP biosynthesis, BioC-BioH pathway, malonyl-ACP => pimeloyl-ACP (module M00572, partly present)
1. Malonyl-[acyl-carrier protein] <=> Malonyl-[acp] methyl ester. Reaction R09543. No gene is listed for this step.
2. Malonyl-[acp] methyl ester <=> 3-Ketoglutaryl-[acp] methyl ester. Malonyl-[acp] methyl ester + Malonyl-[acyl-carrier protein] <=> 3-Ketoglutaryl-[acp] methyl ester + CO2 + Acyl-carrier protein (R10115, EC 2.3.1.179). Catalysed by 3-oxoacyl-[acyl-carrier-protein] synthase II: fabF.
3. 3-Ketoglutaryl-[acp] methyl ester <=> 3-Hydroxyglutaryl-[acp] methyl ester. 3-Ketoglutaryl-[acp] methyl ester + NADPH + H+ <=> 3-Hydroxyglutaryl-[acp] methyl ester + NADP+ (R10116, EC 1.1.1.100). Catalysed by 3-oxoacyl-[acyl-carrier protein] reductase: EJC50_10890, EJC50_12390, fabG, EJC50_15485, EJC50_17900, EJC50_17950, EJC50_19245, EJC50_24775.
4. 3-Hydroxyglutaryl-[acp] methyl ester <=> Enoylglutaryl-[acp] methyl ester. 3-Hydroxyglutaryl-[acp] methyl ester <=> Enoylglutaryl-[acp] methyl ester + H2O (R10117, EC 4.2.1.59). Catalysed by 3-hydroxyacyl-[acyl-carrier-protein] dehydratase: fabZ.
5. Enoylglutaryl-[acp] methyl ester <=> Glutaryl-[acp] methyl ester. Enoylglutaryl-[acp] methyl ester + NADPH + H+ <=> Glutaryl-[acp] methyl ester + NADP+ (R10118, EC 1.3.1.10). Catalysed by enoyl-[acyl-carrier protein] reductase I: fabI.
6. Glutaryl-[acp] methyl ester <=> 3-Ketopimeloyl-[acp] methyl ester. Glutaryl-[acp] methyl ester + Malonyl-[acyl-carrier protein] <=> 3-Ketopimeloyl-[acp] methyl ester + CO2 + Acyl-carrier protein (R10119, EC 2.3.1.179). Catalysed by 3-oxoacyl-[acyl-carrier-protein] synthase II: fabF.
7. 3-Ketopimeloyl-[acp] methyl ester <=> 3-Hydroxypimeloyl-[acp] methyl ester. 3-Ketopimeloyl-[acp] methyl ester + NADPH + H+ <=> 3-Hydroxypimeloyl-[acp] methyl ester + NADP+ (R10120, EC 1.1.1.100). Catalysed by 3-oxoacyl-[acyl-carrier protein] reductase: EJC50_10890, EJC50_12390, fabG, EJC50_15485, EJC50_17900, EJC50_17950, EJC50_19245, EJC50_24775.
8. 3-Hydroxypimeloyl-[acp] methyl ester <=> Enoylpimeloyl-[acp] methyl ester. 3-Hydroxypimeloyl-[acp] methyl ester <=> Enoylpimeloyl-[acp] methyl ester + H2O (R10121, EC 4.2.1.59). Catalysed by 3-hydroxyacyl-[acyl-carrier-protein] dehydratase: fabZ.
9. Enoylpimeloyl-[acp] methyl ester <=> Pimeloyl-[acyl-carrier protein] methyl ester. Enoylpimeloyl-[acp] methyl ester + NADPH + H+ <=> Pimeloyl-[acyl-carrier protein] methyl ester + NADP+ (R10122, EC 1.3.1.10). Catalysed by enoyl-[acyl-carrier protein] reductase I: fabI.
10. Pimeloyl-[acyl-carrier protein] methyl ester <=> Pimeloyl-[acyl-carrier protein]. Reaction R09725. No gene is listed for this step.

## Siroheme biosynthesis, glutamyl-tRNA => siroheme (module M00846, partly present)
1. L-Glutamyl-tRNA(Glu) <=> (S)-4-Amino-5-oxopentanoate. Reaction R04109 (EJC50_23445), as in step 1 of module M00926.
2. (S)-4-Amino-5-oxopentanoate <=> 5-Aminolevulinate. Reaction R02272 (EJC50_07340, EJC50_17575, hemL), as in step 2 of module M00926.
3. 5-Aminolevulinate <=> Porphobilinogen. Reaction R00036 (hemB), as in step 3 of module M00926.
4. Porphobilinogen <=> Hydroxymethylbilane. Reaction R00084 (EJC50_23430), as in step 4 of module M00926.
5. Hydroxymethylbilane <=> Uroporphyrinogen III. Reaction R03165 (EJC50_17245, cobA), as in step 5 of module M00926.
6. Uroporphyrinogen III <=> Precorrin 2. 2 S-Adenosyl-L-methionine + Uroporphyrinogen III <=> 2 S-Adenosyl-L-homocysteine + Precorrin 2 (R03194, EC 2.1.1.107). Catalysed by uroporphyrinogen III methyltransferase / synthase: cobA.
7. Precorrin 2 <=> Sirohydrochlorin. Precorrin 2 + NAD+ <=> Sirohydrochlorin + NADH + H+ (R03947, EC 1.3.1.76). Catalysed by precorrin-2 dehydrogenase: EJC50_23435.
8. Sirohydrochlorin <=> Siroheme. Reaction R02864. No gene is listed for this step.

## Tryptophan biosynthesis, chorismate => tryptophan (module M00023, partly present)
1. Chorismate <=> Anthranilate. Chorismate + Ammonia <=> Anthranilate + Pyruvate + H2O (R00985, EC 4.1.3.27). Catalysed by anthranilate synthase component I: trpE (EJC50_14460). Alternatively: Chorismate + L-Glutamine <=> Anthranilate + Pyruvate + L-Glutamate (R00986, EC 4.1.3.27). Catalysed by anthranilate synthase component I: trpE.
2. Anthranilate <=> N-(5-Phospho-D-ribosyl)anthranilate. N-(5-Phospho-D-ribosyl)anthranilate + Diphosphate <=> Anthranilate + 5-Phospho-alpha-D-ribose 1-diphosphate (R01073, EC 2.4.2.18). Catalysed by anthranilate phosphoribosyltransferase: trpD (EJC50_14465).
3. N-(5-Phospho-D-ribosyl)anthranilate <=> 1-(2-Carboxyphenylamino)-1-deoxy-D-ribulose 5-phosphate (R03509, EC 5.3.1.24). Catalysed by phosphoribosylanthranilate isomerase: EJC50_14475.
4. 1-(2-Carboxyphenylamino)-1-deoxy-D-ribulose 5-phosphate <=> Indoleglycerol phosphate. 1-(2-Carboxyphenylamino)-1-deoxy-D-ribulose 5-phosphate <=> Indoleglycerol phosphate + CO2 + H2O (R03508, EC 4.1.1.48). Catalysed by indole-3-glycerol phosphate synthase: trpC (EJC50_14470).
5. Indoleglycerol phosphate <=> L-Tryptophan. L-Serine + Indoleglycerol phosphate <=> L-Tryptophan + D-Glyceraldehyde 3-phosphate + H2O (R02722, EC 4.2.1.20). Catalysed by tryptophan synthase alpha chain: EJC50_14485; tryptophan synthase beta chain: trpB (EJC50_13600), trpB (EJC50_14480).

## Formaldehyde assimilation, serine pathway (module M00346, partly present)
1. Glycine <=> L-Serine. 5,10-Methylenetetrahydrofolate + Glycine + H2O <=> Tetrahydrofolate + L-Serine (R00945, EC 2.1.2.1). Catalysed by glycine hydroxymethyltransferase: EJC50_02185.
2. L-Serine <=> Hydroxypyruvate. Reaction R00588. No gene is listed for this step.
3. Hydroxypyruvate <=> D-Glycerate. D-Glycerate + NAD+ <=> Hydroxypyruvate + NADH + H+ (R01388, EC 1.1.1.29). Catalysed by glycerate dehydrogenase: EJC50_14875.
4. D-Glycerate <=> 2-Phospho-D-glycerate. D-Glycerate + ATP <=> 2-Phospho-D-glycerate + ADP (R08572, EC 2.7.1.165). Catalysed by glycerate 2-kinase: EJC50_29800.
5. 2-Phospho-D-glycerate <=> Phosphoenolpyruvate. Reaction R00658 (EJC50_05355), as in step 9 of module M00001.
6. Phosphoenolpyruvate <=> Oxaloacetate. Reaction R00345 (EJC50_00865), as in step 3 of module M00173.
7. Oxaloacetate <=> (S)-Malate. Reaction R00342 (mdh), as in step 8 of module M00982.
8. (S)-Malate <=> L-Malyl-CoA. Reaction R01256. No gene is listed for this step.
9. L-Malyl-CoA <=> Glyoxylate. Reaction R00473. No gene is listed for this step.
10. Glyoxylate <=> Glycine. Reaction R00588. No gene is listed for this step.

## De novo pyrimidine biosynthesis, glutamine (+ PRPP) => UMP (module M00051, partly present)
1. L-Glutamine <=> Carbamoyl phosphate. 2 ATP + L-Glutamine + HCO3- + H2O <=> 2 ADP + Orthophosphate + L-Glutamate + Carbamoyl phosphate (R00575, EC 6.3.5.5). Catalysed by carbamoyl-phosphate synthase large subunit: EJC50_01555, EJC50_13475; carbamoyl-phosphate synthase small subunit: EJC50_13470.
2. Carbamoyl phosphate <=> N-Carbamoyl-L-aspartate. Carbamoyl phosphate + L-Aspartate <=> Orthophosphate + N-Carbamoyl-L-aspartate (R01397, EC 2.1.3.2). Catalysed by aspartate carbamoyltransferase catalytic subunit: pyrB (EJC50_10580), EJC50_13460.
3. N-Carbamoyl-L-aspartate <=> (S)-Dihydroorotate. (S)-Dihydroorotate + H2O <=> N-Carbamoyl-L-aspartate (R01993, EC 3.5.2.3). Catalysed by dihydroorotase: EJC50_05440, EJC50_13465.
4. (S)-Dihydroorotate <=> Orotate. (S)-Dihydroorotate + Quinone <=> Orotate + Hydroquinone (R01868, EC 1.3.5.2). Catalysed by dihydroorotate dehydrogenase: EJC50_22945.
5. Orotate + 5-Phospho-alpha-D-ribose 1-diphosphate <=> Orotidine 5'-phosphate. Orotidine 5'-phosphate + Diphosphate <=> Orotate + 5-Phospho-alpha-D-ribose 1-diphosphate (R01870, EC 2.4.2.10). Catalysed by orotate phosphoribosyltransferase: pyrE (EJC50_10305), EJC50_13485, pyrE (EJC50_15865).
6. Orotidine 5'-phosphate <=> UMP. Orotidine 5'-phosphate <=> UMP + CO2 (R00965, EC 4.1.1.23). Catalysed by orotidine-5'-phosphate decarboxylase: EJC50_13480.

## Cobalamin biosynthesis, cobyrinate a,c-diamide => cobalamin (module M00122, partly present)
1. Cob(II)yrinate a,c diamide <=> Adenosyl cobyrinate a,c diamide. 2 ATP + 2 Cob(II)yrinate a,c diamide + [Reduced NADPH---hemoprotein reductase] <=> 2 Triphosphate + 2 Adenosyl cobyrinate a,c diamide + [Oxidized NADPH---hemoprotein reductase] (R12184, EC 2.5.1.17). Catalysed by cob(I)alamin adenosyltransferase: EJC50_26435.
2. Adenosyl cobyrinate a,c diamide <=> Adenosyl cobyrinate hexaamide. Reaction R05225. No gene is listed for this step.
3. Adenosyl cobyrinate hexaamide <=> Adenosyl cobinamide. Reaction R07302. No gene is listed for this step.
4. Adenosyl cobinamide <=> Adenosyl cobinamide phosphate. Adenosyl cobinamide + ATP <=> Adenosyl cobinamide phosphate + ADP (R05221, EC 2.7.1.156). Catalysed by adenosylcobinamide kinase / adenosylcobinamide-phosphate guanylyltransferase: EJC50_15635. Alternatively: Adenosyl cobinamide + GTP <=> Adenosyl cobinamide phosphate + GDP (R06558, EC 2.7.1.156). Catalysed by adenosylcobinamide kinase / adenosylcobinamide-phosphate guanylyltransferase: EJC50_15635.
5. Adenosyl cobinamide phosphate <=> Adenosine-GDP-cobinamide. Adenosyl cobinamide phosphate + GTP <=> Adenosine-GDP-cobinamide + Diphosphate (R05222, EC 2.7.7.62). Catalysed by adenosylcobinamide kinase / adenosylcobinamide-phosphate guanylyltransferase: EJC50_15635.
6. New starting compound: Dimethylbenzimidazole <=> N1-(5-Phospho-alpha-D-ribosyl)-5,6-dimethylbenzimidazole. Nicotinate D-ribonucleotide + Dimethylbenzimidazole <=> Nicotinate + N1-(5-Phospho-alpha-D-ribosyl)-5,6-dimethylbenzimidazole + H+ (R04148, EC 2.4.2.21). Catalysed by nicotinate-nucleotide--dimethylbenzimidazole phosphoribosyltransferase: cobT (EJC50_15630).
7. N1-(5-Phospho-alpha-D-ribosyl)-5,6-dimethylbenzimidazole <=> alpha-Ribazole. Reaction R04594. No gene is listed for this step.
8. Adenosine-GDP-cobinamide + alpha-Ribazole <=> Cobamide coenzyme. Cobamide coenzyme + GMP <=> Adenosine-GDP-cobinamide + alpha-Ribazole (R05223, EC 2.7.8.26). Catalysed by adenosylcobinamide-GDP ribazoletransferase: cobS (EJC50_15640).

## NAD biosynthesis, tryptophan => quinolinate => NAD (module M00912, partly present)
1. L-Tryptophan <=> L-Formylkynurenine. L-Tryptophan + Oxygen <=> L-Formylkynurenine (R00678, EC 1.13.11.11). Catalysed by tryptophan 2,3-dioxygenase: kynA (EJC50_07835).
2. L-Formylkynurenine <=> L-Kynurenine. L-Formylkynurenine + H2O <=> Formate + L-Kynurenine (R01959, EC 3.5.1.9). Catalysed by arylformamidase: kynB (EJC50_07830).
3. L-Kynurenine <=> 3-Hydroxy-L-kynurenine. Reaction R01960. No gene is listed for this step.
4. 3-Hydroxy-L-kynurenine <=> 3-Hydroxyanthranilate. 3-Hydroxy-L-kynurenine + H2O <=> 3-Hydroxyanthranilate + L-Alanine (R02668, EC 3.7.1.3). Catalysed by kynureninase: kynU (EJC50_07825).
5. 3-Hydroxyanthranilate <=> 2-Amino-3-carboxymuconate semialdehyde. Reaction R02665. No gene is listed for this step.
6. 2-Amino-3-carboxymuconate semialdehyde <=> Quinolinate. Quinolinate + H2O <=> 2-Amino-3-carboxymuconate semialdehyde (R04293). Non-enzymatic.
7. Quinolinate <=> Nicotinate D-ribonucleotide. Reaction R03348 (nadC), as in step 3 of module M00115.
8. Nicotinate D-ribonucleotide <=> Deamino-NAD+. Reaction R03005 (EJC50_12495), as in step 4 of module M00115.
9. Deamino-NAD+ <=> NAD+. Reaction R00189 (EJC50_07955, EJC50_09745), as in step 5 of module M00115.

## Thiamine biosynthesis, prokaryotes, AIR (+ DXP/glycine) => TMP/TPP (module M00895, partly present)
1. Sulfur-carrier protein <=> Adenylyl-[sulfur-carrier protein]. Reaction R07459. No gene is listed for this step.
2. Adenylyl-[sulfur-carrier protein] <=> Thiocarboxy-[sulfur-carrier protein]. [Enzyme]-S-sulfanylcysteine + Adenylyl-[sulfur-carrier protein] + Reduced acceptor <=> AMP + Thiocarboxy-[sulfur-carrier protein] + [Enzyme]-cysteine + Acceptor (R07461, EC 2.8.1.4). Catalysed by tRNA uracil 4-sulfurtransferase: thiI (EJC50_13145).
3. New starting compound: Glycine <=> Iminoglycine. Glycine + Oxygen <=> Iminoglycine + Hydrogen peroxide (R07463, EC 1.4.3.19). Catalysed by glycine oxidase: thiO (EJC50_16740).
4. 1-Deoxy-D-xylulose 5-phosphate + Iminoglycine + Thiocarboxy-[sulfur-carrier protein] <=> 2-[(2R,5Z)-2-Carboxy-4-methylthiazol-5(2H)-ylidene]ethyl phosphate. 1-Deoxy-D-xylulose 5-phosphate + Iminoglycine + Thiocarboxy-[sulfur-carrier protein] <=> 2-[(2R,5Z)-2-Carboxy-4-methylthiazol-5(2H)-ylidene]ethyl phosphate + Sulfur-carrier protein + 2 H2O (R10247, EC 2.8.1.10). Catalysed by thiazole synthase: EJC50_16735.
5. 2-[(2R,5Z)-2-Carboxy-4-methylthiazol-5(2H)-ylidene]ethyl phosphate <=> 2-(2-Carboxy-4-methylthiazol-5-yl)ethyl phosphate. Reaction R09977. No gene is listed for this step.
6. New starting compound: Aminoimidazole ribotide <=> 4-Amino-2-methyl-5-(phosphooxymethyl)pyrimidine. Reaction R03472. No gene is listed for this step.
7. 4-Amino-2-methyl-5-(phosphooxymethyl)pyrimidine <=> 4-Amino-5-hydroxymethyl-2-methylpyrimidine diphosphate. Reaction R04509 (thiD), as in step 3 of module M00899.
8. 4-Amino-5-hydroxymethyl-2-methylpyrimidine diphosphate + 2-(2-Carboxy-4-methylthiazol-5-yl)ethyl phosphate <=> Thiamin monophosphate. 4-Amino-5-hydroxymethyl-2-methylpyrimidine diphosphate + 2-(2-Carboxy-4-methylthiazol-5-yl)ethyl phosphate <=> Thiamin monophosphate + Diphosphate + CO2 (R10712, EC 2.5.1.3). Catalysed by thiamine-phosphate pyrophosphorylase: thiE, EJC50_17285.
9. Thiamin monophosphate <=> Thiamin diphosphate. ATP + Thiamin monophosphate <=> ADP + Thiamin diphosphate (R00617, EC 2.7.4.16). Catalysed by thiamine-monophosphate kinase: thiL (EJC50_29725).

## UDP-MurNAc biosynthesis, Fru-6P => UDP-MurNAc (module M00995, partly present)
1. D-Fructose 6-phosphate <=> D-Glucosamine 6-phosphate. L-Glutamine + D-Fructose 6-phosphate <=> L-Glutamate + D-Glucosamine 6-phosphate (R00768, EC 2.6.1.16). Catalysed by glutamine---fructose-6-phosphate transaminase (isomerizing): glmS (EJC50_00835), EJC50_27745.
2. D-Glucosamine 6-phosphate <=> alpha-D-Glucosamine 1-phosphate. Reaction R02060. No gene is listed for this step.
3. alpha-D-Glucosamine 1-phosphate <=> N-Acetyl-alpha-D-glucosamine 1-phosphate. Acetyl-CoA + alpha-D-Glucosamine 1-phosphate <=> CoA + N-Acetyl-alpha-D-glucosamine 1-phosphate (R05332, EC 2.3.1.157). Catalysed by bifunctional UDP-N-acetylglucosamine pyrophosphorylase / glucosamine-1-phosphate N-acetyltransferase: glmU (EJC50_03865).
4. N-Acetyl-alpha-D-glucosamine 1-phosphate <=> UDP-N-acetyl-alpha-D-glucosamine. UTP + N-Acetyl-alpha-D-glucosamine 1-phosphate <=> Diphosphate + UDP-N-acetyl-alpha-D-glucosamine (R00416, EC 2.7.7.23). Catalysed by bifunctional UDP-N-acetylglucosamine pyrophosphorylase / glucosamine-1-phosphate N-acetyltransferase: glmU.
5. UDP-N-acetyl-alpha-D-glucosamine <=> UDP-N-acetyl-3-(1-carboxyvinyl)-D-glucosamine. Phosphoenolpyruvate + UDP-N-acetyl-alpha-D-glucosamine <=> UDP-N-acetyl-3-(1-carboxyvinyl)-D-glucosamine + Orthophosphate (R00660, EC 2.5.1.7). Catalysed by UDP-N-acetylglucosamine 1-carboxyvinyltransferase: murA (EJC50_01880), EJC50_05085, murA (EJC50_13320), murA (EJC50_20035).
6. UDP-N-acetyl-3-(1-carboxyvinyl)-D-glucosamine <=> UDP-N-acetylmuramate. UDP-N-acetylmuramate + NAD+ <=> UDP-N-acetyl-3-(1-carboxyvinyl)-D-glucosamine + NADH + H+ (R03191, EC 1.3.1.98). Catalysed by UDP-N-acetylmuramate dehydrogenase: murB (EJC50_13315). Alternatively: UDP-N-acetylmuramate + NADP+ <=> UDP-N-acetyl-3-(1-carboxyvinyl)-D-glucosamine + NADPH + H+ (R03192, EC 1.3.1.98). Catalysed by UDP-N-acetylmuramate dehydrogenase: murB.

## Menaquinone biosynthesis, futalosine pathway (module M00930, partly present)
1. Chorismate <=> 3-[(1-Carboxyvinyl)oxy]benzoate. Chorismate <=> 3-[(1-Carboxyvinyl)oxy]benzoate + H2O (R10666, EC 4.2.1.151). Catalysed by chorismate dehydratase: EJC50_14425.
2. 3-[(1-Carboxyvinyl)oxy]benzoate <=> 6-Amino-6-deoxyfutalosine. S-Adenosyl-L-methionine + 3-[(1-Carboxyvinyl)oxy]benzoate + H2O <=> 6-Amino-6-deoxyfutalosine + L-Methionine + HCO3- (R10667, EC 2.5.1.120). Catalysed by aminodeoxyfutalosine synthase: mqnE (EJC50_10910).
3. 6-Amino-6-deoxyfutalosine <=> Futalosine. Reaction R10695. No gene is listed for this step.
4. Futalosine <=> Dehypoxanthine futalosine. Futalosine + H2O <=> Dehypoxanthine futalosine + Hypoxanthine (R08587, EC 3.2.2.26). Catalysed by futalosine hydrolase: EJC50_02700.
5. Dehypoxanthine futalosine <=> Cyclic dehypoxanthine futalosine. Dehypoxanthine futalosine + S-Adenosyl-L-methionine <=> Cyclic dehypoxanthine futalosine + 5'-Deoxyadenosine + L-Methionine (R08588, EC 1.21.98.1). Catalysed by cyclic dehypoxanthinyl futalosine synthase: mqnC (EJC50_11190).
6. Cyclic dehypoxanthine futalosine <=> 1,4-Dihydroxy-6-naphthoate. Cyclic dehypoxanthine futalosine <=> 1,4-Dihydroxy-6-naphthoate + Glycerone (R08589, EC 4.1.99.29). Catalysed by 5,8-dihydroxy-2-naphthoate synthase: EJC50_02705.

## Glucuronate degradation, glucuronate => pyruvate + glyceraldehyde-3P (module M00061, partly present)
1. D-Glucuronate <=> D-Fructuronate (R01482, EC 5.3.1.12). Catalysed by glucuronate isomerase: EJC50_28985.
2. D-Fructuronate <=> D-Mannonate. Reaction R02454. No gene is listed for this step.
3. D-Mannonate <=> 2-Dehydro-3-deoxy-D-gluconate. D-Mannonate <=> 2-Dehydro-3-deoxy-D-gluconate + H2O (R05606, EC 4.2.1.8). Catalysed by mannonate dehydratase: uxuA (EJC50_08450), EJC50_16490, uxuA (EJC50_28605); mannonate dehydratase: EJC50_08690, EJC50_26770.
4. 2-Dehydro-3-deoxy-D-gluconate <=> 2-Dehydro-3-deoxy-6-phospho-D-gluconate. Reaction R01541 (EJC50_05455), as in step 4 of module M00631.
5. 2-Dehydro-3-deoxy-6-phospho-D-gluconate <=> Pyruvate + D-Glyceraldehyde 3-phosphate. Reaction R05605 (EJC50_09785), as in step 5 of module M00631.

## Tyrosine degradation, tyrosine => homogentisate (module M00044, partly present)
1. L-Tyrosine <=> 3-(4-Hydroxyphenyl)pyruvate. L-Tyrosine + 2-Oxoglutarate <=> 3-(4-Hydroxyphenyl)pyruvate + L-Glutamate (R00734, EC 2.6.1.9). Catalysed by histidinol-phosphate aminotransferase: EJC50_14490.
2. 3-(4-Hydroxyphenyl)pyruvate <=> Homogentisate. 3-(4-Hydroxyphenyl)pyruvate + Oxygen <=> Homogentisate + CO2 (R02521, EC 1.13.11.27). Catalysed by 4-hydroxyphenylpyruvate dioxygenase: hppD (EJC50_17025).
3. Homogentisate <=> 4-Maleylacetoacetate. Homogentisate + Oxygen <=> 4-Maleylacetoacetate (R02519, EC 1.13.11.5). Catalysed by homogentisate 1,2-dioxygenase: EJC50_17045.
4. 4-Maleylacetoacetate <=> 4-Fumarylacetoacetate. Reaction R03181. No gene is listed for this step.
5. 4-Fumarylacetoacetate <=> Acetoacetate + Fumarate. Acetoacetate + Fumarate <=> 4-Fumarylacetoacetate + H2O (R01364, EC 3.7.1.2). Catalysed by fumarylacetoacetase: fahA (EJC50_17040).

## Purine degradation, xanthine => urea (module M00546, partly present)
1. Xanthine <=> Urate. Reaction R02103 or R02107. No gene is listed for this step.
2. Urate <=> 5-Hydroxyisourate. Urate + Oxygen + H2O <=> 5-Hydroxyisourate + Hydrogen peroxide (R02106, EC 1.7.3.3). Catalysed by urate oxidase / 2-oxo-4-hydroxy-4-carboxy-5-ureidoimidazoline decarboxylase: pucL (EJC50_19205).
3. 5-Hydroxyisourate <=> 5-Hydroxy-2-oxo-4-ureido-2,5-dihydro-1H-imidazole-5-carboxylate. 5-Hydroxyisourate + H2O <=> 5-Hydroxy-2-oxo-4-ureido-2,5-dihydro-1H-imidazole-5-carboxylate (R06601, EC 3.5.2.17). Catalysed by 5-hydroxyisourate hydrolase: uraH (EJC50_19200).
4. 5-Hydroxy-2-oxo-4-ureido-2,5-dihydro-1H-imidazole-5-carboxylate <=> (S)-Allantoin. 5-Hydroxy-2-oxo-4-ureido-2,5-dihydro-1H-imidazole-5-carboxylate <=> (S)-Allantoin + CO2 (R06604, EC 4.1.1.97). Catalysed by urate oxidase / 2-oxo-4-hydroxy-4-carboxy-5-ureidoimidazoline decarboxylase: pucL.
5. (S)-Allantoin <=> Allantoate. (S)-Allantoin + H2O <=> Allantoate (R02425, EC 3.5.2.5). Catalysed by allantoinase: EJC50_19195.
6. Allantoate <=> Urea. Reaction R02422. No gene is listed for this step.

## Molybdenum cofactor biosynthesis, GTP => molybdenum cofactor (module M00880, partly present)
1. GTP <=> (8S)-3',8-Cyclo-7,8-dihydroguanosine 5'-triphosphate. GTP + S-Adenosyl-L-methionine + Reduced acceptor <=> (8S)-3',8-Cyclo-7,8-dihydroguanosine 5'-triphosphate + 5'-Deoxyadenosine + L-Methionine + Acceptor (R09394, EC 4.1.99.22). Catalysed by GTP 3',8-cyclase: moaA (EJC50_11490).
2. (8S)-3',8-Cyclo-7,8-dihydroguanosine 5'-triphosphate <=> Precursor Z. (8S)-3',8-Cyclo-7,8-dihydroguanosine 5'-triphosphate + H2O <=> Precursor Z + Diphosphate (R11372, EC 4.6.1.17). Catalysed by cyclic pyranopterin monophosphate synthase: moaC (EJC50_29670).
3. Precursor Z <=> Molybdopterin. Precursor Z + 2 Thiocarboxy-[sulfur-carrier protein] <=> Molybdopterin + 2 Sulfur-carrier protein (R09395, EC 2.8.1.12). Catalysed by MoaE-MoaD fusion protein: EJC50_11485.
4. Molybdopterin <=> Adenylated molybdopterin. ATP + Molybdopterin <=> Diphosphate + Adenylated molybdopterin (R09726, EC 2.7.7.75). Catalysed by molybdopterin adenylyltransferase: EJC50_29665.
5. Adenylated molybdopterin <=> Molybdoenzyme molybdenum cofactor. Reaction R09735. No gene is listed for this step.

## Adenine ribonucleotide degradation, AMP => Urate (module M00958, partly present)
1. AMP <=> IMP. Reaction R00181. No gene is listed for this step.
2. IMP <=> Inosine. IMP + H2O <=> Inosine + Orthophosphate (R01126, EC 3.1.3.5). Catalysed by 5'-nucleotidase: EJC50_29920; 2',3'-cyclic-nucleotide 2'-phosphodiesterase / 3'-nucleotidase / 5'-nucleotidase: EJC50_11055.
3. From the substrate of step 1: AMP <=> Adenosine. AMP + H2O <=> Adenosine + Orthophosphate (R00183, EC 3.1.3.5). Catalysed by 5'-nucleotidase: EJC50_29920; 2',3'-cyclic-nucleotide 2'-phosphodiesterase / 3'-nucleotidase / 5'-nucleotidase: EJC50_11055.
4. Adenosine <=> Inosine. Adenosine + H2O <=> Inosine + Ammonia (R01560, EC 3.5.4.4). Catalysed by adenosine deaminase: add (EJC50_02615); purine-nucleoside/S-methyl-5'-thioadenosine phosphorylase / adenosine deaminase: pgeF.
5. Inosine <=> Hypoxanthine. Inosine + Orthophosphate <=> Hypoxanthine + alpha-D-Ribose 1-phosphate (R01863, EC 2.4.2.1). Catalysed by purine-nucleoside phosphorylase: EJC50_14100; purine-nucleoside/S-methyl-5'-thioadenosine phosphorylase / adenosine deaminase: pgeF; purine/pyrimidine-nucleoside phosphorylase: EJC50_27320.
6. Hypoxanthine <=> Xanthine. Reaction R01768 or R01769. No gene is listed for this step.
7. Xanthine <=> Urate. Reaction R02103 or R02107. No gene is listed for this step.

## UDP-ManNAc3NAcA biosynthesis, UDP-GlcNAc => UDP-ManNAc3NAcA (module M01035, partly present)
1. UDP-N-acetyl-alpha-D-glucosamine <=> UDP-N-acetyl-2-amino-2-deoxy-D-glucuronate. UDP-N-acetyl-alpha-D-glucosamine + 2 NAD+ + H2O <=> UDP-N-acetyl-2-amino-2-deoxy-D-glucuronate + 2 NADH + 2 H+ (R00421, EC 1.1.1.136). Catalysed by UDP-N-acetyl-D-glucosamine dehydrogenase: EJC50_12280, EJC50_29190.
2. UDP-N-acetyl-2-amino-2-deoxy-D-glucuronate <=> UDP-2-acetamido-2-deoxy-alpha-D-ribo-hex-3-uluronate. UDP-N-acetyl-2-amino-2-deoxy-D-glucuronate + NAD+ <=> UDP-2-acetamido-2-deoxy-alpha-D-ribo-hex-3-uluronate + NADH + H+ (R10140, EC 1.1.1.335). Catalysed by UDP-N-acetyl-2-amino-2-deoxyglucuronate dehydrogenase: EJC50_27535, EJC50_29195.
3. UDP-2-acetamido-2-deoxy-alpha-D-ribo-hex-3-uluronate <=> UDP-2-acetamido-3-amino-2,3-dideoxy-alpha-D-glucuronate. Reaction R10141. No gene is listed for this step.
4. UDP-2-acetamido-3-amino-2,3-dideoxy-alpha-D-glucuronate <=> UDP-2,3-diacetamido-2,3-dideoxy-alpha-D-glucuronate. Acetyl-CoA + UDP-2-acetamido-3-amino-2,3-dideoxy-alpha-D-glucuronate <=> CoA + UDP-2,3-diacetamido-2,3-dideoxy-alpha-D-glucuronate (R10100, EC 2.3.1.201). Catalysed by UDP-2-acetamido-3-amino-2,3-dideoxy-glucuronate N-acetyltransferase: EJC50_29185.
5. UDP-2,3-diacetamido-2,3-dideoxy-alpha-D-glucuronate <=> UDP-2,3-diacetamido-2,3-dideoxy-alpha-D-mannuronate (R09600, EC 5.1.3.23). Catalysed by UDP-GlcNAc3NAcA epimerase: EJC50_29130.

## Phenylalanine biosynthesis, chorismate => phenylpyruvate => phenylalanine (module M00024, partly present)
1. Chorismate <=> Prephenate (R01715, EC 5.4.99.5). Catalysed by chorismate mutase: EJC50_16165; chorismate mutase: aroH (EJC50_14455); chorismate mutase: EJC50_23275.
2. Prephenate <=> Phenylpyruvate. Prephenate <=> Phenylpyruvate + H2O + CO2 (R01373, EC 4.2.1.51). Catalysed by prephenate dehydratase: pheA (EJC50_23255).
3. Phenylpyruvate <=> L-Phenylalanine. L-Phenylalanine + 2-Oxoglutarate <=> Phenylpyruvate + L-Glutamate (R00694, EC 2.6.1.9). Catalysed by histidinol-phosphate aminotransferase: EJC50_14490.

## GABA (gamma-Aminobutyrate) shunt (module M00027, partly present)
1. L-Glutamate <=> 4-Aminobutanoate. Reaction R00261. No gene is listed for this step.
2. 4-Aminobutanoate <=> Succinate semialdehyde. 4-Aminobutanoate + 2-Oxoglutarate <=> Succinate semialdehyde + L-Glutamate (R01648, EC 2.6.1.19). Catalysed by 4-aminobutyrate aminotransferase: EJC50_18765.
3. Succinate semialdehyde <=> Succinate. Succinate semialdehyde + NAD+ + H2O <=> Succinate + NADH + H+ (R00713, EC 1.2.1.16). Catalysed by succinate-semialdehyde dehydrogenase / glutarate-semialdehyde dehydrogenase: EJC50_20210. Alternatively: Succinate semialdehyde + NADP+ + H2O <=> Succinate + NADPH + H+ (R00714, EC 1.2.1.16, 1.2.1.79). Catalysed by succinate-semialdehyde dehydrogenase / glutarate-semialdehyde dehydrogenase: EJC50_20210.

## Coenzyme M biosynthesis (module M00358, partly present)
1. Phosphoenolpyruvate <=> (2R)-O-Phospho-3-sulfolactate. (2R)-O-Phospho-3-sulfolactate <=> Sulfite + Phosphoenolpyruvate (R07476, EC 4.4.1.19). Catalysed by phosphosulfolactate synthase: EJC50_13865.
2. (2R)-O-Phospho-3-sulfolactate <=> (2R)-3-Sulfolactate. (2R)-O-Phospho-3-sulfolactate + H2O <=> (2R)-3-Sulfolactate + Orthophosphate (R05789, EC 3.1.3.71). Catalysed by 2-phosphosulfolactate phosphatase: EJC50_13860.
3. (2R)-3-Sulfolactate <=> 3-Sulfopyruvate. (2R)-3-Sulfolactate + NAD+ <=> 3-Sulfopyruvate + NADH + H+ (R07136, EC 1.1.1.37). Catalysed by malate dehydrogenase: mdh.
4. 3-Sulfopyruvate <=> Sulfoacetaldehyde. Reaction R05774. No gene is listed for this step.
5. Sulfoacetaldehyde <=> Coenzyme M. Reaction R09153. No gene is listed for this step.

## Methionine degradation (module M00035, partly present)
1. L-Methionine <=> S-Adenosyl-L-methionine. Reaction R00177 (EJC50_01780), as in step 1 of module M00034.
2. S-Adenosyl-L-methionine <=> S-Adenosyl-L-homocysteine. S-Adenosyl-L-methionine + DNA cytosine <=> S-Adenosyl-L-homocysteine + 5-Methylcytosine in DNA (R04858, EC 2.1.1.37). Catalysed by DNA (cytosine-5)-methyltransferase 1: EJC50_07705.
3. S-Adenosyl-L-homocysteine <=> L-Homocysteine. S-Adenosyl-L-homocysteine + H2O <=> Adenosine + L-Homocysteine (R00192, EC 3.13.2.1). Catalysed by adenosylhomocysteinase: EJC50_13245.
4. L-Serine + L-Homocysteine <=> L-Cystathionine. Reaction R01290. No gene is listed for this step.

## Pyrimidine ribonucleotide biosynthesis, UMP => UDP/UTP,CDP/CTP (module M00052, partly present)
1. UMP <=> UDP. ATP + UMP <=> ADP + UDP (R00158, EC 2.7.4.22). Catalysed by uridylate kinase: EJC50_15315, pyrH (EJC50_20650).
2. UDP <=> UTP. ATP + UDP <=> ADP + UTP (R00156, EC 2.7.4.6). Catalysed by nucleoside-diphosphate kinase: EJC50_14435, EJC50_27425.
3. UTP <=> CTP. Reaction R00571 or R00573. No gene is listed for this step.
4. CTP <=> CDP. ATP + CDP <=> ADP + CTP (R00570, EC 2.7.4.6). Catalysed by nucleoside-diphosphate kinase: EJC50_14435, EJC50_27425.

## C1-unit interconversion, prokaryotes (module M00140, partly present)
1. Tetrahydrofolate <=> 5,10-Methylenetetrahydrofolate. Reaction R00945 (EJC50_02185), as in step 1 of module M00346.
2. 5,10-Methylenetetrahydrofolate <=> 5,10-Methenyltetrahydrofolate. 5,10-Methylenetetrahydrofolate + NADP+ <=> 5,10-Methenyltetrahydrofolate + NADPH (R01220, EC 1.5.1.5). Catalysed by methylenetetrahydrofolate dehydrogenase (NADP+) / methenyltetrahydrofolate cyclohydrolase: EJC50_06815, folD (EJC50_13945).
3. 5,10-Methenyltetrahydrofolate <=> 10-Formyltetrahydrofolate. 5,10-Methenyltetrahydrofolate + H2O <=> 10-Formyltetrahydrofolate + H+ (R01655, EC 3.5.4.9). Catalysed by methylenetetrahydrofolate dehydrogenase (NADP+) / methenyltetrahydrofolate cyclohydrolase: EJC50_06815, folD; methenyltetrahydrofolate cyclohydrolase: EJC50_06810.
4. 10-Formyltetrahydrofolate <=> Tetrahydrofolate. Reaction R00943. No gene is listed for this step.

## Isoleucine biosynthesis, pyruvate => 2-oxobutanoate (module M00535, partly present)
1. Pyruvate <=> (R)-2-Methylmalate. Reaction R07399. No gene is listed for this step.
2. (R)-2-Methylmalate <=> 2-Methylmaleate. (R)-2-Methylmalate <=> 2-Methylmaleate + H2O (R03896, EC 4.2.1.35). Catalysed by 3-isopropylmalate/(R)-2-methylmalate dehydratase large subunit: leuC; 3-isopropylmalate/(R)-2-methylmalate dehydratase small subunit: leuD.
3. 2-Methylmaleate <=> D-erythro-3-Methylmalate. 2-Methylmaleate + H2O <=> D-erythro-3-Methylmalate (R03898, EC 4.2.1.35). Catalysed by 3-isopropylmalate/(R)-2-methylmalate dehydratase large subunit: leuC; 3-isopropylmalate/(R)-2-methylmalate dehydratase small subunit: leuD.
4. D-erythro-3-Methylmalate <=> 2-Oxobutanoate. 2-Oxobutanoate + CO2 + NADH + H+ <=> D-erythro-3-Methylmalate + NAD+ (R00994, EC 1.1.1.85). Catalysed by 3-isopropylmalate dehydrogenase: leuB.

## Betaine degradation, bacteria, betaine => pyruvate (module M00975, partly present)
1. Betaine <=> N,N-Dimethylglycine. Reaction R13016. No gene is listed for this step.
2. N,N-Dimethylglycine <=> Sarcosine. Reaction R01564 or R01565 or R13028. No gene is listed for this step.
3. Sarcosine <=> Glycine. Sarcosine + H2O + Oxygen <=> Glycine + Formaldehyde + Hydrogen peroxide (R00610, EC 1.5.3.1). Catalysed by sarcosine oxidase: EJC50_25095.
4. Glycine <=> L-Serine. Reaction R00945 (EJC50_02185), as in step 1 of module M00346.
5. L-Serine <=> Pyruvate. L-Serine <=> Pyruvate + Ammonia (R00220, EC 4.3.1.17, 4.3.1.19). Catalysed by L-serine dehydratase: sdaAA (EJC50_10625), sdaAB (EJC50_10630); threonine dehydratase: ilvA (EJC50_07005).
